Zeatin biosynthesis in Bacillus subtilis subsp. subtilis str. RO-NN-1
Subsystem of Path2Models BMID000000141547, a genome-scale metabolic model of Bacillus subtilis subsp. subtilis str. RO-NN-1. It holds 1 reaction and 1 gene.
The model assigns no subsystems; reactions are grouped by the KEGG pathway of their KEGG reaction, so a group may be only a fragment of its pathway. Arrows are two-way because the pipeline did not curate directions.

1. delta2-isopentenyl-diphosphate:tRNA isopentenyltransferase (MNXR59223_i), EC 2.5.1.75, 2.5.1.8
   Dimethylallyl diphosphate + polynucleotide <=> diphosphate(3-) + tRNA containing 6-isopentenyladenosine  (intracellular)
   Genes: I33_1924